# Cardiolipin Biosynthesis CL(i-13:0/i-14:0/18:2(9Z,11Z)/i-18:0) (SMP0057589, PW058514)

Organism: Homo sapiens
Category: Metabolite Pathway / Disease

## Description
Cardiolipin (CL) is an important component of the inner mitochondrial membrane where it constitutes about 20% of the total lipid composition. It is essential for the optimal function of numerous enzymes that are involved in mitochondrial energy metabolism. (Wikipedia) Cardiolipin biosynthesis occurs mainly in the mitochondria, but there also exists an alternative synthesis route for CDP-diacylglycerol that takes place in the endoplasmic reticulum. This second route may supplement this pathway. All membrane-localized enzymes are coloured dark green in the image. First, dihydroxyacetone phosphate (or glycerone phosphate) from glycolysis is used by the cytosolic enzyme glycerol-3-phosphate dehydrogenase [NAD(+)] to synthesize sn-glycerol 3-phosphate. Second, the mitochondrial outer membrane enzyme glycerol-3-phosphate acyltransferase esterifies an acyl-group to the sn-1 position of sn-glycerol 3-phosphate to form 1-acyl-sn-glycerol 3-phosphate (lysophosphatidic acid or LPA). Third, the enzyme 1-acyl-sn-glycerol-3-phosphate acyltransferase converts LPA into phosphatidic acid (PA or 1,2-diacyl-sn-glycerol 3-phosphate) by esterifying an acyl-group to the sn-2 position of the glycerol backbone. PA is then transferred to the inner mitochondrial membrane to continue cardiolipin synthesis. Fourth, magnesium-dependent phosphatidate cytidylyltransferase catalyzes the conversion of PA into CDP-diacylglycerol. Fifth, CDP-diacylglycerol--glycerol-3-phosphate 3-phosphatidyltransferase synthesizes phosphatidylglycerophosphate (PGP). Sixth, phosphatidylglycerophosphatase and protein-tyrosine phosphatase dephosphorylates PGP to form phosphatidylglycerol (PG). Last, cardiolipin synthase catalyzes the synthesis of cardiolipin by transferring a phosphatidyl group from a second CDP-diacylglycerol to PG. It requires a divalent metal cation cofactor. Newly synthesized cardiolipins undergo remodeling, a process carried out by the enzyme tafazzin. A mutated tafazzin gene disrupts this post-synthetic remodeling and causes Barth syndrome (BTHS), an X-linked human disease (PMID: 16973164). BTHS patients seem to lack acyl specificity and consequently, many potential cardiolipin species can exist (PMID: 16226238).

## Proteins
Phosphatidate cytidylyltransferase 2 (CDS2, O95674); Cardiolipin synthase (CRLS1, Q9UJA2); CDP-diacylglycerol--glycerol-3-phosphate 3-phosphatidyltransferase, mitochondrial (PGS1, Q32NB8); Glycerol-3-phosphate acyltransferase 1, mitochondrial (GPAM, Q9HCL2); Glycerol-3-phosphate dehydrogenase [NAD(+)], cytoplasmic (GPD1, P21695); Phosphatidylglycerophosphatase and protein-tyrosine phosphatase 1 (PTPMT1, Q8WUK0); 1-acyl-sn-glycerol-3-phosphate acyltransferase epsilon (AGPAT5, Q9NUQ2)

## Metabolites
CDP-DG(18:2(9Z,11Z)/i-18:0); CDP-DG(i-13:0/i-14:0); CL(i-13:0/i-14:0/18:2(9Z,11Z)/i-18:0); Coenzyme A; Cytidine monophosphate; Cytidine triphosphate; Dihydroxyacetone phosphate; Glycerol 3-phosphate; Hydrogen Ion; Isotetradecanoyl-CoA; Isotridecanoyl-CoA; LPA(i-13:0/0:0); NAD; NADH; PA(i-13:0/i-14:0); PG(i-13:0/i-14:0); PGP(i-13:0/i-14:0); Phosphate; Pyrophosphate; Water

## Steps
1. NADH + Dihydroxyacetone phosphate + Hydrogen Ion => NAD + Glycerol 3-phosphate; catalysed by Glycerol-3-phosphate dehydrogenase [NAD(+)], cytoplasmic (GPD1)
2. Isotridecanoyl-CoA + Glycerol 3-phosphate => Coenzyme A + LPA(i-13:0/0:0); catalysed by Glycerol-3-phosphate acyltransferase 1, mitochondrial (GPAM)
3. LPA(i-13:0/0:0) + Isotetradecanoyl-CoA => Coenzyme A + PA(i-13:0/i-14:0); catalysed by 1-acyl-sn-glycerol-3-phosphate acyltransferase epsilon (AGPAT5)
4. Cytidine triphosphate + PA(i-13:0/i-14:0) => CDP-DG(i-13:0/i-14:0) + Pyrophosphate; catalysed by Phosphatidate cytidylyltransferase 2 (CDS2); EC 2.7.7.41
5. CDP-DG(i-13:0/i-14:0) + Glycerol 3-phosphate => Cytidine monophosphate + PGP(i-13:0/i-14:0); catalysed by CDP-diacylglycerol--glycerol-3-phosphate 3-phosphatidyltransferase, mitochondrial (PGS1); EC 2.7.8.5
6. Water + PGP(i-13:0/i-14:0) => Phosphate + PG(i-13:0/i-14:0); catalysed by Phosphatidylglycerophosphatase and protein-tyrosine phosphatase 1 (PTPMT1)
7. CDP-DG(18:2(9Z,11Z)/i-18:0) + PG(i-13:0/i-14:0) => Cytidine monophosphate + CL(i-13:0/i-14:0/18:2(9Z,11Z)/i-18:0); catalysed by Cardiolipin synthase (CRLS1)

## Linked pathways
Glycolysis via Dihydroxyacetone phosphate

## References
PMID 16678169, PMID 21173190, PMID 22409430, PMID 18238778, PMID 16460752, PMID 24549054, PMID 7772607, PMID 14702039, PMID 17974005